Path2Models BMID000000141699: Steroid degradation
Organism: Nocardia farcinica (strain IFM 10152)
9 reactions and 17 genes.
The model assigns no subsystems; reactions are grouped by the KEGG pathway of their KEGG reaction, so a group may be only a fragment of its pathway. Arrows are two-way because the pipeline did not curate directions.

- H2O + 3-oxocholest-4-en-26-ol + NAD(+) <=> H(+) + NADH(2-) + dioxygen + cholest-4-en-3-one in the intracellular. cholest-4-en-3-one,NADH:oxygen oxidoreductase (26-hydroxylating) (EC 1.14.13.141), encoded by NFA_RS12190 [nfa24320] or NFA_RS02635 [nfa5180].
- cholesterol + dioxygen <=> hydrogen peroxide + cholest-4-en-3-one in the intracellular. Cholesterol:oxygen oxidoreductase (EC 1.1.3.6), encoded by NFA_RS13075 [nfa26130].
- H2O + 9alpha-hydroxyandrosta-1,4-diene-3,17-dione + NAD(+) <=> H(+) + NADH(2-) + androsta-1,4-diene-3,17-dione + dioxygen in the intracellular. androsta-1,4-diene-3,17-dione,NADH:oxygen oxidoreductase (9alpha-hydroxylating) (EC 1.14.13.142), encoded by NFA_RS11295 [nfa22480] or NFA_RS16750 [nfa33560] or NFA_RS02400 [nfa4750] or NFA_RS25120 [nfa50680].
- androstenedione + an oxidized electron acceptor <=> AH2 + androsta-1,4-diene-3,17-dione in the intracellular. androstenedione:acceptor Delta1-oxidoreductase (EC 1.3.99.4), encoded by kstD [nfa4630].
- 5alpha-androstane-3,17-dione + an oxidized electron acceptor <=> androstenedione + AH2 in the intracellular. 3-Oxo-5alpha-steroid:(acceptor) delta4-oxidoreductase (EC 1.3.99.5), encoded by NFA_RS15395 [nfa30830] or NFA_RS02345 [nfa4640] or NFA_RS23105 [nfa46590].
- androstenedione <=> 5-androstene-3,17-dione in the intracellular. 5-androstene-3,17-dione delta5-delta4-isomerase (EC 5.3.3.1), encoded by NFA_RS06785 [nfa13370] or NFA_RS11270 [nfa22430].
- H(+) + H2O + 3,4-dihydroxy-9,10-secoandrosta-1,3,5(10)-triene-9,17-dione + flavin mononucleotide <=> FMNH2 + dioxygen + 3-hydroxy-9,10-secoandrosta-1,3,5(10)-triene-9,17-dione in the intracellular. 3-hydroxy-9,10-secoandrosta-1,3,5(10)-triene-9,17-dione,FMNH2:oxygen oxidoreductase (EC 1.14.14.12), encoded by hsaA [nfa33590] or hsaB [nfa4710] or hsaA [nfa4740].
- H(+) + 3-Hydroxy-5,9,17-trioxo-4,5:9,10-disecoandrosta-1(10),2-dien-4-oate <=> 3,4-dihydroxy-9,10-secoandrosta-1,3,5(10)-triene-9,17-dione + dioxygen in the intracellular. 3,4-Dihydroxy-9,10-secoandrosta-1,3,5(10)-triene-9,17-dione:oxygen 4,5-oxidoreductase (decyclizing) (EC 1.13.11.25), encoded by hsaC [nfa4720].
- H2O + 3-Hydroxy-5,9,17-trioxo-4,5:9,10-disecoandrosta-1(10),2-dien-4-oate <=> H(+) + 2-Hydroxy-cis-hex-2,4-dienoate + 9,17-dioxo-1,2,3,4,10,19-hexanorandrostan-5-oate in the intracellular. 4,5:9,10-diseco-3-hydroxy-5,9,17-trioxoandrosta-1(10),2-diene-4-oate hydrolase ( (2Z,4Z)-2-hydroxyhexa-2,4-dienoate-forming) (EC 3.7.1.17), encoded by hsaD [nfa4730].